# Cardiolipin Biosynthesis CL(16:0/16:1(9Z)/16:0/20:2(11Z,14Z)) (PW225340)

Organism: Homo sapiens
Category: Metabolic

## Summary
Cardiolipin (CL) is an important component of the inner mitochondrial membrane where it constitutes about 20% of the total lipid composition. It is essential for the optimal function of numerous enzymes that are involved in mitochondrial energy metabolism (Wikipedia). Cardiolipin biosynthesis occurs mainly in the mitochondria, but there also exists an alternative synthesis route for CDP-diacylglycerol that takes place in the endoplasmic reticulum. This second route may supplement this pathway. All membrane-localized enzymes are coloured dark green in the image. First, dihydroxyacetone phosphate (or glycerone phosphate) from glycolysis is used by the cytosolic enzyme glycerol-3-phosphate dehydrogenase [NAD(+)] to synthesize sn-glycerol 3-phosphate. Second, the mitochondrial outer membrane enzyme glycerol-3-phosphate acyltransferase esterifies an acyl-group to the sn-1 position of sn-glycerol 3-phosphate to form 1-acyl-sn-glycerol 3-phosphate (lysophosphatidic acid or LPA). Third, the enzyme 1-acyl-sn-glycerol-3-phosphate acyltransferase converts LPA into phosphatidic acid (PA or 1,2-diacyl-sn-glycerol 3-phosphate) by esterifying an acyl-group to the sn-2 position of the glycerol backbone. PA is then transferred to the inner mitochondrial membrane to continue cardiolipin synthesis. Fourth, magnesium-dependent phosphatidate cytidylyltransferase catalyzes the conversion of PA into CDP-diacylglycerol. Fifth, CDP-diacylglycerol--glycerol-3-phosphate 3-phosphatidyltransferase synthesizes phosphatidylglycerophosphate (PGP). Sixth, phosphatidylglycerophosphatase and protein-tyrosine phosphatase dephosphorylates PGP to form phosphatidylglycerol (PG). Last, cardiolipin synthase catalyzes the synthesis of cardiolipin by transferring a phosphatidyl group from a second CDP-diacylglycerol to PG. It requires a divalent metal cation cofactor.

## Proteins
Glycerol-3-phosphate dehydrogenase [NAD(+)], cytoplasmic (GPD1, P21695); 1-Acyl-sn-glycerol-3-phosphate acyltransferase epsilon (AGPAT5, Q9NUQ2); Phosphatidate cytidylyltransferase 2 (CDS2, O95674); CDP-diacylglycerol--glycerol-3-phosphate 3-phosphatidyltransferase, mitochondrial (PGS1, Q32NB8); Phosphatidylglycerophosphatase and protein-tyrosine phosphatase 1 (PTPMT1, Q8WUK0); Cardiolipin synthase (CRLS1, Q9UJA2); Glycerol-3-phosphate acyltransferase

## Genes in the diagram
GPAM

## Metabolites
CDP-DG(14:0/14:0); CDP-DG(16:0/14:0); Coenzyme A; Cytidine monophosphate; Cytidine triphosphate; Dihydroxyacetone phosphate; Glycerol 3-phosphate; Hydrogen Ion; LysoPA(16:0/0:0); NAD; NADH; Oleoyl-CoA; PA(16:0/14:0); PG(16:0/16:0); PGP(16:0/14:0); Phosphate; Pyrophosphate; Tetradecanoyl-CoA ; Water

## Reactions among these elements
1. Dihydroxyacetone phosphate + NADH => Glycerol 3-phosphate + NAD; catalyst: Glycerol-3-phosphate dehydrogenase [NAD(+)], cytoplasmic (GPD1)

## References
PMID 16678169, PMID 21173190, PMID 22409430, PMID 18238778, PMID 16460752